# beta-Alanine metabolism - Mesorhizobium sp. AaZ16
KEGG pathway meaa00410
Organism: Mesorhizobium sp. AaZ16 (Prokaryotes > Bacteria > Alphaproteobacteria > Mesorhizobium)
Genes are placed on KEGG's reference pathway by orthology. The organism may not use every step.
Class: Metabolism > Metabolism of other amino acids

## Reactions
* Propenoyl-CoA <=> 3-Hydroxypropionyl-CoA. 3-Hydroxypropionyl-CoA <=> Propenoyl-CoA + H2O (R03045, EC 4.2.1.17). Catalysed by enoyl-CoA hydratase: ACG873_28120; 3-hydroxyacyl-CoA dehydrogenase / enoyl-CoA hydratase / 3-hydroxybutyryl-CoA epimerase: ACG873_16870, ACG873_29530.
* 3-Oxopropanoate => Acetyl-CoA. 3-Oxopropanoate + CoA + NAD+ <=> Acetyl-CoA + CO2 + NADH + H+ (R00705, EC 1.2.1.18, 1.2.1.27). Catalysed by malonate-semialdehyde dehydrogenase (acetylating) / methylmalonate-semialdehyde dehydrogenase: ACG873_22725.
* 3-Oxopropanoate => Acetyl-CoA. 3-Oxopropanoate + CoA + NADP+ <=> Acetyl-CoA + CO2 + NADPH + H+ (R00706, EC 1.2.1.18). Catalysed by malonate-semialdehyde dehydrogenase (acetylating) / methylmalonate-semialdehyde dehydrogenase: ACG873_22725.
* 3-Oxopropanoate <=> beta-Alanine. L-Alanine + 3-Oxopropanoate <=> Pyruvate + beta-Alanine (R00907, EC 2.6.1.18). Catalysed by beta-alanine--pyruvate transaminase: ACG873_15980.
* beta-Alanine <=> 3-Oxopropanoate. beta-Alanine + 2-Oxoglutarate <=> 3-Oxopropanoate + L-Glutamate (R00908, EC 2.6.1.19). Catalysed by 4-aminobutyrate aminotransferase / (S)-3-amino-2-methylpropionate transaminase / 5-aminovalerate transaminase: gabT (ACG873_20015).
* beta-Alanine => Pantothenate. ATP + (R)-Pantoate + beta-Alanine <=> AMP + Diphosphate + Pantothenate (R02473, EC 6.3.2.1). Catalysed by pantoate--beta-alanine ligase: panC (ACG873_03025).
* L-Aspartate => beta-Alanine. L-Aspartate <=> beta-Alanine + CO2 (R00489, EC 4.1.1.11). Catalysed by aspartate 1-decarboxylase: panD (ACG873_02970).
* 5,6-Dihydrouracil <=> Uracil. 5,6-Dihydrouracil + NAD+ <=> Uracil + NADH + H+ (R00977, EC 1.3.1.1). Catalysed by dihydropyrimidine dehydrogenase (NAD+) subunit PreT: ACG873_16025; dihydropyrimidine dehydrogenase (NAD+) subunit PreA: preA (ACG873_16020).
* 5,6-Dihydrouracil <=> 3-Ureidopropionate. 5,6-Dihydrouracil + H2O <=> 3-Ureidopropionate (R02269, EC 3.5.2.2). Catalysed by dihydropyrimidinase: hydA (ACG873_15970).
* 3-Aminopropanal => beta-Alanine. 3-Aminopropanal + NAD+ + H2O <=> beta-Alanine + NADH + H+ (R00904, EC 1.2.1.3). Catalysed by aldehyde dehydrogenase (NAD+): ACG873_16120, ACG873_17180, ACG873_21075, ACG873_30570.
* 4-Aminobutyraldehyde => 4-Aminobutanoate. 4-Aminobutyraldehyde + NAD+ + H2O <=> 4-Aminobutanoate + NADH + H+ (R02549, EC 1.2.1.19, 1.2.1.3). Catalysed by aldehyde dehydrogenase (NAD+): ACG873_16120, ACG873_17180, ACG873_21075, ACG873_30570; aminobutyraldehyde dehydrogenase: ACG873_29255.
